One subsystem of AGORA2 Enterococcus faecalis B4267, a genome-scale metabolic model of Enterococcus faecalis B4267, version 2.01: 10 reactions and 12 genes.

1. 1,4-beta-D-Glucan glucohydrolase, EC 3.2.1.21
   cellobiose + H2O => 2 D-glucose  (cytosol)
   Genes: SQE_RS08390 or SQE_RS09540 or SQE_RS11290 or SQE_RS09515

2. beta-glucosidase (methyl-alpha-D-glucoside), EC 3.2.1.21
   H2O + alpha-Methyl-D-glucoside <=> D-glucose + methanol  (cytosol)
   Genes: SQE_RS09540 or SQE_RS11290 or SQE_RS09515 or SQE_RS08390

3. beta-glucosidase, EC 3.2.1.21
   H2O + beta-Methylglucoside <=> D-glucose + methanol  (cytosol)
   Genes: SQE_RS09540 or SQE_RS11290 or SQE_RS09515 or SQE_RS08390

4. Maltose phosphorylase, EC 2.4.1.8
   Maltose + phosphate <=> beta D-Glucose 1-phosphate + D-glucose  (cytosol)
   Genes: unknown gene and SQE_RS08085

5. alpha,alpha-Trehalose:orthophosphate beta-D-glucosyltransferase, EC 2.4.1.64
   phosphate + Trehalose <=> beta D-Glucose 1-phosphate + D-glucose  (cytosol)
   Genes: unknown gene and SQE_RS08085

6. beta-fructofuranosidase, EC 3.2.1.26
   H2O + Sucrose 6-phosphate => D-Fructose + D-Glucose 6-phosphate  (cytosol)

7. trehalose 6-phosphate:phosphate b-D-glucosyltransferase, EC 2.4.1.216
   phosphate + alpha,alpha-Trehalose 6-phosphate <=> D-Glucose 1-phosphate + D-Glucose 6-phosphate  (cytosol)
   Genes: SQE_RS18660

8. Alpha-Glucosidase, EC 3.2.1.20
   H2O + Maltose => 2 D-glucose  (cytosol)
   Genes: SQE_RS10065 or SQE_RS12310

9. maltose-6-phosphate hydrolase, EC 3.2.1.122
   H2O + Maltose 6-phosphate => D-Glucose 6-phosphate + D-glucose  (cytosol)

10. maltose O-acetyltransferase, EC 2.3.1.79
   Acetyl-CoA + Maltose <=> Acetyl-maltose + CoA  (cytosol)
   Genes: SQE_RS17445 or SQE_RS05205 or SQE_RS08680 or SQE_RS17720

Genes: SQE_RS08390, SQE_RS09540, SQE_RS11290, SQE_RS09515, SQE_RS10065, SQE_RS12310, SQE_RS17445, SQE_RS05205, SQE_RS08680, SQE_RS17720, SQE_RS08085, SQE_RS18660

Subsystem: Starch and sucrose metabolism